One subsystem of Path2Models BMID000000141890, a genome-scale metabolic model of Bacillus pseudofirmus (strain OF4): 26 reactions and 34 genes.
The model assigns no subsystems; reactions are grouped by the KEGG pathway of their KEGG reaction, so a group may be only a fragment of its pathway. Arrows are two-way because the pipeline did not curate directions.

- H2O + crotonoyl-CoA(4-) <=> (S)-3-hydroxybutanoyl-CoA(4-) in the intracellular. (S)-3-Hydroxybutanoyl-CoA hydro-lyase (EC 4.2.1.-, 4.2.1.116, 4.2.1.17, 4.2.1.55), encoded by BpOF4_03160 or MetaCyc_GJI9_1184_MONOMER or MetaCyc_GJI9_2563_MONOMER or MetaCyc_GJI9_3865_MONOMER. KEGG R03026.
- H(+) + NADH(2-) + acetoacetyl-CoA(4-) <=> (S)-3-hydroxybutanoyl-CoA(4-) + NAD(+) in the intracellular. (S)-3-Hydroxybutanoyl-CoA:NAD+ oxidoreductase (EC 1.1.1.157, 1.1.1.211, 1.1.1.35), encoded by BpOF4_05120 or BpOF4_07055 or BpOF4_13555. KEGG R01975.
- CoA + 2-oxoadipate(2-) + NAD(+) <=> NADH(2-) + CO(2) + glutaryl-CoA(5-) in the intracellular. 2-oxoadipate dehydrogenase complex (EC 1.2.1.52, 1.2.4.2, 1.8.1.4, 2.3.1.61), encoded by BpOF4_18925. KEGG R01933.
- 2 H(+) + cis,cis-2-amino-3-(3-oxoprop-1-enyl)but-2-enedioate <=> CO(2) + 2-aminomuconic 6-semialdehyde in the intracellular. 2-Amino-3-carboxymuconate semialdehyde carboxy-lyase (EC 4.1.1.45), encoded by BpOF4_12585. KEGG R04323.
- H2O + 2-aminomuconic 6-semialdehyde + NAD(+) <=> 2 H(+) + NADH(2-) + 2-Aminomuconate in the intracellular. 2-Aminomuconate semialdehyde:NAD+ 6-oxidoreductase (EC 1.2.1.32), encoded by BpOF4_12595 or MetaCyc_GJI9_986_MONOMER. KEGG R03889.
- H2O + indole-3-acetaldehyde + NAD(+) <=> 2 H(+) + NADH(2-) + indole-3-acetate in the intracellular. Indole-3-acetaldehyde:NAD+ oxidoreductase (EC 1.2.1.3), encoded by BpOF4_10305 or BpOF4_10520 or BpOF4_12550 or BpOF4_16920 or BpOF4_21524. KEGG R02678.
- H2O + indole-3-acetamide <=> NH4(+) + indole-3-acetate in the intracellular. Indole-3-acetamide amidohydrolase (EC 3.5.1.4), encoded by BpOF4_10395 or MetaCyc_GJI9_3718_MONOMER or MetaCyc_GJI9_529_MONOMER. KEGG R03096.
- H(+) + indole-3-acetonitrile + 2 H2O <=> H(+) + NH4(+) + indole-3-acetate in the intracellular. 3-Indoleacetonitrile aminohydrolase (EC 3.5.5.1), encoded by MetaCyc_GJI9_235_MONOMER or MetaCyc_GJI9_937_MONOMER. KEGG R03093.
- H2O + 5-hydroxykynurenamine + dioxygen <=> NH4(+) + H2O + hydrogen peroxide + quinoline-4,6-diol in the intracellular. 5-Hydroxykynurenamine:oxygen oxidoreductase(deaminating)(flavin-containing) (EC 1.4.3.4), encoded by BpOF4_04265. KEGG R04908.
- dioxygen + 3-Hydroxykynurenamine <=> NH4(+) + hydrogen peroxide + quinoline-4,8-diol in the intracellular. 3-Hydroxykynurenamine:oxygen oxidoreductase(deaminating)(flavin-containing) (EC 1.4.3.4), encoded by BpOF4_04265. KEGG R04907.
- H(+) + H2O + serotonin + dioxygen <=> H(+) + (5-hydroxyindol-3-yl)acetaldehyde + NH4(+) + hydrogen peroxide in the intracellular. 5-Hydroxytryptamine:oxygen oxidoreductase(deaminating)(flavin-containing) (EC 1.4.3.21, 1.4.3.22, 1.4.3.4), encoded by BpOF4_04265. KEGG R02908.
- 2 H(+) + NADH(2-) + (5-hydroxyindol-3-yl)acetate <=> (5-hydroxyindol-3-yl)acetaldehyde + H2O + NAD(+) in the intracellular. 5-Hydroxyindoleacetaldehyde:NAD+ oxidoreductase (EC 1.2.1.3), encoded by BpOF4_10305 or BpOF4_10520 or BpOF4_12550 or BpOF4_16920 or BpOF4_21524. KEGG R04903.
- H(+) + (5-hydroxyindol-3-yl)acetate + hydrogen peroxide <=> (5-hydroxyindol-3-yl)acetaldehyde + H2O + dioxygen in the intracellular. 5-hydroxyindoleacetaldehyde:oxygen oxidoreductase (EC 1.2.3.1), encoded by BpOF4_10305 or BpOF4_10520 or BpOF4_12550 or BpOF4_16920 or BpOF4_21524. KEGG R04904.
- 2 H(+) + 2 hydrogen peroxide + 2 superoxide + Cinnavalininate <=> 2 3-hydroxyanthranilate + 4 dioxygen in the intracellular. R02670 (EC 1.11.1.21, 1.11.1.6), encoded by BpOF4_07610 or BpOF4_10530 or BpOF4_08830. KEGG R02670.
- H2O + 3-hydroxy-L-kynurenine zwitterion <=> H(+) + L-alanine zwitterion + 3-hydroxyanthranilate in the intracellular. 3-Hydroxy-L-kynurenine hydrolase (EC 3.7.1.3), encoded by BpOF4_10270 or MetaCyc_GJI9_504_MONOMER. KEGG R02668.
- H(+) + cis,cis-2-amino-3-(3-oxoprop-1-enyl)but-2-enedioate <=> 3-hydroxyanthranilate + dioxygen in the intracellular. 3-Hydroxyanthranilate:oxygen 3,4-oxidoreductase (decyclizing) (EC 1.13.11.6), no gene assigned. KEGG R02665.
- dioxygen + L-tryptophan zwitterion <=> N-formyl-L-kynurenine zwitterion in the intracellular. L-tryptophan:oxygen 2,3-oxidoreductase (decyclizing) (EC 1.13.11.11, 1.13.11.52), encoded by BpOF4_10260. KEGG R00678.
- H(+) + L-kynurenine zwitterion + formate <=> N-formyl-L-kynurenine zwitterion + H2O in the intracellular. N-Formyl-L-kynurenine amidohydrolase (EC 3.5.1.9), encoded by BpOF4_10265. KEGG R01959.
- H(+) + N-formylanthranilate + L-alanine zwitterion <=> N-formyl-L-kynurenine zwitterion + H2O in the intracellular. Formylkynurenine hydrolase (EC 3.7.1.3), encoded by BpOF4_10270. KEGG R03936.
- H(+) + H2O + dioxygen + tryptaminium <=> H(+) + NH4(+) + hydrogen peroxide + indole-3-acetaldehyde in the intracellular. Tryptamine:oxygen oxidoreductase(deaminating) (EC 1.4.3.21, 1.4.3.22, 1.4.3.4), encoded by BpOF4_04265. KEGG R02173.
- H2O + NADP(+) + 3-hydroxy-L-kynurenine zwitterion <=> H(+) + L-kynurenine zwitterion + dioxygen + NADPH in the intracellular. L-Kynurenine,NADPH:oxygen oxidoreductase (3-hydroxylating) (EC 1.14.13.9), no gene assigned. KEGG R01960.
- H2O + L-kynurenine zwitterion <=> H(+) + anthranilate + L-alanine zwitterion in the intracellular. L-Kynurenine hydrolase (EC 3.7.1.3), encoded by BpOF4_10270 or MetaCyc_GJI9_504_MONOMER. KEGG R00987.
- H2O + N-formylanthranilate <=> H(+) + anthranilate + formate in the intracellular. N-Formylanthranilate amidohydrolase (EC 3.5.1.9), encoded by BpOF4_10265. KEGG R00988.
- H2O + 5-hydroxy-N-formylkynurenine <=> H(+) + 5-hydroxy-L-kynurenine + formate in the intracellular. Aryl-formylamine amidohydrolase (EC 3.5.1.9), encoded by BpOF4_10265. KEGG R04911.
- CoA + acetoacetyl-CoA(4-) <=> 2 acetyl-CoA(4-) in the intracellular. Acetyl-CoA:acetyl-CoA C-acetyltransferase (EC 2.3.1.16, 2.3.1.9), encoded by BpOF4_07060 or BpOF4_13415 or BpOF4_16085 or BpOF4_17665 or BpOF4_18515. KEGG R00238.
- H2O + quinolinate(2-) <=> cis,cis-2-amino-3-(3-oxoprop-1-enyl)but-2-enedioate in the intracellular. R04293, no gene assigned. KEGG R04293.

Subsystem: Tryptophan metabolism